Histidine metabolism in Ruminococcus sp. CAG:403 (metagenomic species pangenome msp_0405)
Subsystem of Gut microbiome atlas model msp_0405, a genome-scale metabolic model of Ruminococcus sp. CAG:403 (metagenomic species pangenome msp_0405). It holds 9 reactions.
The model file names no subsystems; reactions are grouped by the subsystem or pathway that their identifiers have in BiGG, VMH, KEGG or MetaCyc, so a group may be only a fragment of its pathway.

reaction | equation | compartment | EC | gene rule | PMID
1-(5-Phospho-D-ribosyl)-ATP:pyrophosphate phosphoribosyl-transferase | ATP + PRPP => PPi + Phosphoribosyl-ATP | cytosol | 2.4.2.17 | - | -
Phosphoribosyl-ATP pyrophosphohydrolase | H2O + Phosphoribosyl-ATP => PPi + Phosphoribosyl-AMP | cytosol | 3.6.1.31 | - | -
1-(5-phospho-D-ribosyl)-AMP 1,6-hydrolase | H2O + Phosphoribosyl-AMP <=> phosphoribosylformiminoaicar-phosphate | cytosol | 3.5.4.19 | - | -
N-(5'-Phospho-D-ribosylformimino)-5-amino-1- | phosphoribosylformiminoaicar-phosphate <=> phosphoribulosylformimino-AICAR-phosphate | cytosol | 5.3.1.16 | - | -
Imidazole-glycerol-3-phosphate synthase | L-Glutamine + phosphoribulosylformimino-AICAR-phosphate => L-Glutamate + H+ + D-erythro-imidazol-glycerol-phosphate + AICAR | cytosol | 2.4.2.-, 4.1.3.-, 4.3.2.10 | - | -
5-Amino-2-oxopentanoate:2-oxoglutarate aminotransferase | 2-Oxoglutarate + L-histidinol-phosphate <=> L-Glutamate + imidazole acetol-phosphate | cytosol | 2.6.1.9 | - | -
D-erythro-1-(Imidazol-4-yl)glycerol 3-phosphate hydro-lyase | D-erythro-imidazol-glycerol-phosphate => H2O + imidazole acetol-phosphate | cytosol | 4.2.1.19 | - | -
4-imidazolone-5-propanoate amidohydrolase | H2O + 4-Imidazolone-5-propanoate => N-Formimino-L-glutamate | cytosol | 3.5.2.7 | - | -
L-Histidinol-phosphate phosphohydrolase | H2O + L-histidinol-phosphate => Phosphate + H+ + L-Histidinol | cytosol | 3.1.3.15 | - | -